Pathway: Nitrogen metabolism - Burkholderia multivorans ATCC 17616 (JGI)
KEGG pathway bmu00910
Organism: Burkholderia multivorans ATCC 17616 (JGI) (Prokaryotes > Bacteria > Betaproteobacteria > Burkholderia)
Genes are placed on KEGG's reference pathway by orthology. The organism may not use every step.
Class: Metabolism > Energy metabolism

Dissimilatory nitrate reduction, nitrate => ammonia (module M00530, complete in this genome)
1. Nitrate => Nitrite. Nitrite + Acceptor + H2O <=> Nitrate + Reduced acceptor (R00798, EC 1.7.99.-). Catalysed by nitrate reductase / nitrite oxidoreductase, alpha subunit: Bmul_5383; nitrate reductase / nitrite oxidoreductase, beta subunit: Bmul_5384; nitrate reductase gamma subunit: Bmul_5386. Alternatively: Nitrate + Hydroquinone <=> Nitrite + Quinone + H2O (R09497, EC 1.7.5.1). Catalysed by nitrate reductase / nitrite oxidoreductase, alpha subunit: Bmul_5383; nitrate reductase / nitrite oxidoreductase, beta subunit: Bmul_5384; nitrate reductase gamma subunit: Bmul_5386.
2. Nitrite => Ammonia. Ammonia + 3 NAD+ + 2 H2O <=> Nitrite + 3 NADH + 3 H+ (R00787, EC 1.7.1.15). Catalysed by nitrite reductase (NADH) large subunit: Bmul_4147; nitrite reductase (NADH) small subunit: Bmul_4148.

Further reactions
  Ammonia => L-Glutamine. ATP + L-Glutamate + Ammonia <=> ADP + Orthophosphate + L-Glutamine (R00253, EC 6.3.1.2). Catalysed by glutamine synthetase: Bmul_1122, Bmul_1107, Bmul_2988, Bmul_3721.
  L-Glutamate <=> Ammonia. L-Glutamate + NAD+ + H2O <=> 2-Oxoglutarate + Ammonia + NADH + H+ (R00243, EC 1.4.1.2, 1.4.1.3). Catalysed by glutamate dehydrogenase (NAD(P)+): Bmul_2715; glutamate dehydrogenase: Bmul_4010.
  L-Glutamate <=> Ammonia. L-Glutamate + NADP+ + H2O <=> 2-Oxoglutarate + Ammonia + NADPH + H+ (R00248, EC 1.4.1.13, 1.4.1.3). Catalysed by glutamate dehydrogenase (NAD(P)+): Bmul_2715; glutamate synthase (NADPH) large chain: Bmul_0305; glutamate synthase (NADPH) small chain: Bmul_0306.
  L-Glutamine => L-Glutamate. 2 L-Glutamate + NADP+ <=> L-Glutamine + 2-Oxoglutarate + NADPH + H+ (R00114, EC 1.4.1.13). Catalysed by glutamate synthase (NADPH) large chain: Bmul_0305; glutamate synthase (NADPH) small chain: Bmul_0306.
  CO2 => HCO3-. HCO3- + H+ <=> CO2 + H2O (R10092, EC 4.2.1.1). Catalysed by carbonic anhydrase: Bmul_1020, Bmul_0378.
  2-Nitropropane => Nitrite. Ethylnitronate + Oxygen + Reduced FMN <=> Acetaldehyde + Nitrite + FMN + H2O (R00025, EC 1.13.12.16). Catalysed by nitronate monooxygenase: Bmul_2961, Bmul_1549, Bmul_0185, Bmul_1506, Bmul_3191.
  Nitrile => Ammonia. Nitrile + 2 H2O <=> Carboxylate + Ammonia (R00540, EC 3.5.5.1). Catalysed by nitrilase: Bmul_2680.

Other genes on the map
  Bmul_4146: major facilitator superfamily MFS_1 [K02575]
  Bmul_5388: major facilitator superfamily MFS_1 [K02575]

Modules complete in this genome
  Dissimilatory nitrate reduction, nitrate => ammonia (M00530)
